blankName (saracardoso/Metabolic_Models): Transport reactions (part 1 of 21)
Organism: Homo sapiens
4034 reactions and 586 genes.

1. MAR07294
   glucosyl-(alpha-D-mannosyl)6-beta-D-mannosyl-diacetylchitobiosyl-L-asparagine (protein) [endoplasmic reticulum] => glucosyl-(alpha-D-mannosyl)6-beta-D-mannosyl-diacetylchitobiosyl-L-asparagine (protein) [Golgi apparatus]

2. MAR07295
   (alpha-D-Glucosyl)3-(alpha-D-mannosyl)8-beta-D-mannosyl-diacetylchitobiosyl-L-asparagine (protein) [endoplasmic reticulum] => (alpha-D-Glucosyl)3-(alpha-D-mannosyl)8-beta-D-mannosyl-diacetylchitobiosyl-L-asparagine (protein) [Golgi apparatus] Closed in the default model.

3. MAR07296
   (alpha-D-Glucosyl)2-(alpha-D-mannosyl)8-beta-D-mannosyl-diacetylchitobiosyl-L-asparagine (protein) [endoplasmic reticulum] => (alpha-D-Glucosyl)2-(alpha-D-mannosyl)8-beta-D-mannosyl-diacetylchitobiosyl-L-asparagine (protein) [Golgi apparatus] Closed in the default model.

4. MAR07297
   (alpha-D-Glucosyl)-(alpha-D-mannosyl)8-beta-D-mannosyl-diacetylchitobiosyl-L-asparagine (protein) [endoplasmic reticulum] => (alpha-D-Glucosyl)-(alpha-D-mannosyl)8-beta-D-mannosyl-diacetylchitobiosyl-L-asparagine (protein) [Golgi apparatus] Closed in the default model.

5. MAR07298
   glucosyl-(alpha-D-mannosyl)7-beta-D-mannosyl-diacetylchitobiosyl-L-asparagine, isoform B (protein) [endoplasmic reticulum] => glucosyl-(alpha-D-mannosyl)7-beta-D-mannosyl-diacetylchitobiosyl-L-asparagine, isoform B (protein) [Golgi apparatus] Closed in the default model.

6. MAR07299
   glucosyl-(alpha-D-mannosyl)7-beta-D-mannosyl-diacetylchitobiosyl-L-asparagine, isoform C (protein) [endoplasmic reticulum] => glucosyl-(alpha-D-mannosyl)7-beta-D-mannosyl-diacetylchitobiosyl-L-asparagine, isoform C (protein) [Golgi apparatus] Closed in the default model.

7. MAR07300
   (alpha-D-mannosyl)7-beta-D-mannosyl-diacetylchitobiosyl-L-asparagine, isoform B (protein) [endoplasmic reticulum] => (alpha-D-mannosyl)7-beta-D-mannosyl-diacetylchitobiosyl-L-asparagine, isoform B (protein) [Golgi apparatus] Closed in the default model.

8. MAR02514
   (4Z,7Z,10Z,13Z,16Z,19Z)-docosahexaenoyl-CoA [cytosol] <=> (4Z,7Z,10Z,13Z,16Z,19Z)-docosahexaenoyl-CoA [peroxisome]

9. MAR02412
   (4Z,7Z,10Z,13Z,16Z)-docosapentaenoyl-CoA [cytosol] <=> (4Z,7Z,10Z,13Z,16Z)-docosapentaenoyl-CoA [peroxisome]

10. MAR03106
   acetyl-CoA [cytosol] <=> acetyl-CoA [peroxisome]

11. MAR03481
   phytanoyl-CoA [cytosol] <=> phytanoyl-CoA [peroxisome]
   Genes: SCP2

12. MAR03517
   4(R),8-dimethyl-nonanoyl-CoA [cytosol] <=> 4(R),8-dimethyl-nonanoyl-CoA [peroxisome]

13. MAR01619, EC 6.2.1.7
   3alpha,7alpha,12alpha-trihydroxy-5beta-cholestanate [cytosol] => 3alpha,7alpha,12alpha-trihydroxy-5beta-cholestanate [endoplasmic reticulum]
   Genes: SLC27A5 or SLC27A2
   Evidence: PMID 12543708 Closed in the default model.

14. MAR01620, EC 6.2.1.7
   3alpha,7alpha,12alpha-trihydroxy-5beta-cholestanate [cytosol] => 3alpha,7alpha,12alpha-trihydroxy-5beta-cholestanate [mitochondria]
   Genes: SLC27A5 or SLC27A2
   Evidence: PMID 12543708 Closed in the default model.

15. Lipid, Flip-Flop Intracellular Transport, EC 2.3.1.21
   3alpha,7alpha,12alpha-trihydroxy-5beta-cholestanate [mitochondria] => 3alpha,7alpha,12alpha-trihydroxy-5beta-cholestanate [peroxisome]
   Evidence: PMID 12840657 Closed in the default model.

16. MAR01622
   3alpha,7alpha,12alpha-trihydroxy-5beta-cholestanate [cytosol] + ATP [cytosol] + H2O [cytosol] => 3alpha,7alpha,12alpha-trihydroxy-5beta-cholestanate [peroxisome] + ADP [cytosol] + H+ [cytosol] + Pi [cytosol]
   Genes: ABCD3
   Evidence: PMID 17173541 Closed in the default model.

17. MAR01623
   3alpha,7alpha,12alpha-trihydroxy-5beta-cholestanate [cytosol] => 3alpha,7alpha,12alpha-trihydroxy-5beta-cholestanate [peroxisome] Closed in the default model.

18. MAR01629, EC 1.14.13.95
   25(R)THCA-CoA [cytosol] <=> 25(R)THCA-CoA [peroxisome]
   Genes: CYP8B1
   Evidence: PMID 12543708

19. MAR01630, EC 1.14.13.95
   25(R)THCA-CoA [cytosol] <=> 25(R)THCA-CoA [mitochondria]
   Genes: CYP8B1
   Evidence: PMID 12543708

20. MAR01631, EC 1.14.13.95
   25(R)THCA-CoA [cytosol] => 25(R)THCA-CoA [endoplasmic reticulum]
   Genes: CYP8B1
   Evidence: PMID 12543708 Closed in the default model.

21. Postulated Transport Reaction
   25(R)THCA-CoA [endoplasmic reticulum] + ATP [endoplasmic reticulum] + H2O [endoplasmic reticulum] => 25(R)THCA-CoA [peroxisome] + ADP [endoplasmic reticulum] + H+ [endoplasmic reticulum] + Pi [endoplasmic reticulum]
   Evidence: PMID 12543708, 17034878 Closed in the default model.

22. MAR01665, EC 6.2.1.7
   cholate [peroxisome] => cholate [cytosol]
   Genes: SLC27A5 or SLC27A2
   Evidence: PMID 12543708 Closed in the default model.

23. MAR01850
   cholate [cytosol] <=> cholate [endoplasmic reticulum]
   Evidence: PMID 15975683

24. MAR08658
   ATP [cytosol] + cholate [cytosol] + H2O [cytosol] => ADP [cytosol] + cholate [extracellular] + H+ [cytosol] + Pi [cytosol]
   Genes: ABCB11 or ABCC3

25. MAR08659
   cholate [extracellular] + HCO3- [cytosol] => cholate [cytosol] + HCO3- [extracellular]
   Genes: SLCO1A2 or SLCO1B3 or SLCO1B1 Closed in the default model.

26. MAR06060
   GSH [cytosol] + HCO3- [cytosol] + lithocholate [extracellular] <=> GSH [extracellular] + HCO3- [extracellular] + lithocholate [cytosol]
   Genes: SLCO1A2 and SLCO1B3
   Evidence: PMID 11076394, 11076396, 14579113

27. MAR06062
   glycolithocholate [extracellular] + GSH [cytosol] + HCO3- [cytosol] <=> glycolithocholate [cytosol] + GSH [extracellular] + HCO3- [extracellular]
   Genes: SLCO1A2 and SLCO1B3
   Evidence: PMID 11076394, 11076396, 14579113

28. MAR06076
   glycolithocholate [extracellular] + HCO3- [cytosol] + S-glutathionyl-ethacrynic acid [cytosol] <=> glycolithocholate [cytosol] + HCO3- [extracellular] + S-glutathionyl-ethacrynic acid [extracellular]
   Genes: SLCO1A2 and SLCO1B3
   Evidence: PMID 11076394, 11076396, 14579113

29. MAR06065
   glycoursodeoxycholate [extracellular] + GSH [cytosol] + HCO3- [cytosol] <=> glycoursodeoxycholate [cytosol] + GSH [extracellular] + HCO3- [extracellular]
   Genes: SLCO1A2 and SLCO1B3
   Evidence: PMID 11076394, 11076396, 14579113

30. MAR06100
   GSH [cytosol] + HCO3- [cytosol] + reverse triiodthyronine [extracellular] <=> GSH [extracellular] + HCO3- [extracellular] + reverse triiodthyronine [cytosol]
   Genes: SLCO1A2 and SLCO1B3
   Evidence: PMID 11076394, 11076396, 14579113

31. MAR06218
   arachidonate [extracellular] + GSH [cytosol] + HCO3- [cytosol] <=> arachidonate [cytosol] + GSH [extracellular] + HCO3- [extracellular]
   Genes: SLCO2A1
   Evidence: PMID 11076394, 11076396, 14579113

32. MAR00411
   arachidonate [cytosol] + ATP [cytosol] + H2O [cytosol] => ADP [cytosol] + arachidonate [extracellular] + H+ [cytosol] + Pi [cytosol]
   Genes: ABCA1
   Evidence: PMID 16858612 Closed in the default model.

33. MAR00016
   0.0001 (10Z)-heptadecenoic acid + 0.0023 (11Z,14Z)-eicosadienoic acid + 0.0003 (11Z,14Z,17Z)-eicosatrienoic acid + 0.0002 (13Z)-eicosenoic acid + 0.003 (13Z)-octadecenoic acid + 0.0001 (13Z,16Z)-docosadienoic acid + 0.0001 (4Z,7Z,10Z,13Z,16Z)-DPA + 0.0001 (6Z,9Z)-octadecadienoic acid + 0.0001 (6Z,9Z,12Z,15Z,18Z)-TPA + 0.0001 (6Z,9Z,12Z,15Z,18Z,21Z)-THA + 0.0001 (7Z)-octadecenoic acid + 0.0004 (7Z)-tetradecenoic acid + 0.0023 (9E)-tetradecenoic acid + 0.0001 (9Z,12Z,15Z,18Z)-TTA + 0.0001 (9Z,12Z,15Z,18Z,21Z)-TPA + 0.0001 10,13,16,19-docosatetraenoic acid + 0.0001 10,13,16-docosatriynoic acid + 0.0001 12,15,18,21-tetracosatetraenoic acid + 0.0001 13,16,19-docosatrienoic acid + 0.0045 7-palmitoleic acid + 0.0002 8,11-eicosadienoic acid + 0.001 9-eicosenoic acid + 0.0037 9-heptadecylenic acid + 0.0008 adrenic acid + 0.0051 arachidonate + 0.0002 behenic acid + 0.0001 cerotic acid + 0.0001 cis-cetoleic acid + 0.0002 cis-erucic acid + 0.0046 cis-gondoic acid + 0.0204 cis-vaccenic acid + 0.0012 DHA + 0.0021 dihomo-gamma-linolenate + 0.0009 DPA + 0.0009 eicosanoate + 0.0001 elaidate + 0.0009 EPA + 0.0005 gamma-linolenate + 0.0001 henicosanoic acid + 0.0061 lauric acid + 0.0001 lignocerate + 0.1573 linoleate + 0.0073 linolenate + 0.0001 margaric acid + 0.0001 mead acid + 0.035 myristic acid + 0.0001 nervonic acid + 0.0001 nonadecylic acid + 0.383 oleate + 0.0004 omega-3-arachidonic acid + 0.2478 palmitate + 0.0395 palmitolate + 0.0039 pentadecylic acid + 0.0001 physeteric acid + 0.0613 stearate + 0.0001 stearidonic acid + 0.0001 tricosanoic acid + 0.0001 tridecylic acid + 0.0001 ximenic acid => NEFA blood pool out  (extracellular) Closed in the default model.

34. MAR00408
   arachidonate [extracellular] => arachidonate [cytosol]
   Genes: SLC27A6 or FABP3 or SLC27A1 or CD36 or SLC27A3 or FABP2 or FABP1 or FABP7 or FABP5 or SLC27A4 or FABP6 or FABP4 or FABP12 or FABP9
   Evidence: PMID 12883891, 12856180, 11023036, 1554704, 18021224, 4553030, 793184, 8725559, 8781017, 12739169 Closed in the default model.

35. MAR00984
   arachidonate [cytosol] => arachidonate [nucleus] Closed in the default model.

36. Intracellular Transport
   arachidonate [cytosol] => arachidonate [endoplasmic reticulum] Closed in the default model.

37. ATP-Binding Cassette (ABC) Tcdb:3.A.1.203.3
   arachidonate [cytosol] + ATP [cytosol] + H2O [cytosol] => ADP [cytosol] + arachidonate [peroxisome] + H+ [cytosol] + Pi [cytosol]
   Genes: ABCD1
   Evidence: PMID 18619829

38. Utilized Transport
   arachidonate [cytosol] + L-carnitine [endoplasmic reticulum] => arachidonate [endoplasmic reticulum] + L-carnitine [cytosol]
   Evidence: PMID 17466261 Closed in the default model.

39. MAR08676
   L-carnitine [cytosol] => L-carnitine [extracellular]
   Genes: SLC22A4 or SLC22A5 Closed in the default model.

40. MAR08677
   L-carnitine [extracellular] + Na+ [extracellular] => L-carnitine [cytosol] + Na+ [cytosol]
   Genes: SLC22A16 or SLC22A15 or SLC22A5 Closed in the default model.

41. MAR00158
   butyryl-CoA [mitochondria] + L-carnitine [cytosol] <=> butyryl-CoA [cytosol] + L-carnitine [mitochondria]
   Genes: ELOVL5 or AGPAT4 or PNPLA3 or TAFAZZIN or LPCAT3 or LPGAT1 or MBOAT7 or ESCO1 or MBOAT2 or EGFR or OXSM or AGPAT3 or SLC33A1 or ELOVL6 or ESCO2 or LPCAT4 or HYAL3 or ELOVL2
   Evidence: PMID 14598172, 6361812, 8132483

42. MAR00157
   butyryl-CoA [cytosol] => butyryl-CoA [mitochondria] Closed in the default model.

43. Transport of Hexadecenoate (N-C16:1) via Carnitine Antiport, Mitochondrial, EC 2.7.1.91
   L-carnitine [mitochondria] + palmitolate [cytosol] <=> L-carnitine [cytosol] + palmitolate [mitochondria]
   Evidence: PMID 22041191

44. MAR02590
   L-carnitine [cytosol] => L-carnitine [mitochondria]
   Genes: SLC25A20 or SLC22A5
   Evidence: PMID 10460205, 1296165, 16288981, 17466261, 2199597, 6219439, 6361812, 8353366 Closed in the default model.

45. MAR03026
   L-carnitine [cytosol] => L-carnitine [peroxisome]
   Genes: SLC22A5
   Evidence: PMID 10460205, 1296165, 16288981, 17466261, 2199597, 6219439, 6361812, 8353366 Closed in the default model.

46. Esterification of Butyrylcoa to Butyrylcarnitine for Transport
   butyryl-CoA + L-carnitine <=> CoA + O-butanoylcarnitine  (peroxisome)
   Genes: CROT
   Evidence: PMID 11356164, 15492013

47. Transport of Bytyrylcarnitine from Peroxisomes
   O-butanoylcarnitine [peroxisome] <=> O-butanoylcarnitine [cytosol]
   Genes: SLC25A20
   Evidence: PMID 11257506

48. Transport of Bytyrylcarnitine into Mitochondrial Matrix
   O-butanoylcarnitine [cytosol] => O-butanoylcarnitine [mitochondria]
   Genes: SLC25A20
   Evidence: PMID 11257506 Closed in the default model.

49. Transport of Butyryl Carnitine
   O-butanoylcarnitine [extracellular] <=> O-butanoylcarnitine [cytosol]

50. Esterification of Of Hexanoylcoa for Transport into Cytosol
   hexanoyl-CoA + L-carnitine => CoA + Hexanoyl Carnitine  (peroxisome)
   Genes: CROT
   Evidence: PMID 15492013 Closed in the default model.

51. Transport of Hexanoylcarnitine into Cytosol
   Hexanoyl Carnitine [peroxisome] => Hexanoyl Carnitine [cytosol]
   Genes: SLC25A20
   Evidence: PMID 11257506 Closed in the default model.

52. Transport of Hexanoyl Carnitine
   Hexanoyl Carnitine [extracellular] <=> Hexanoyl Carnitine [cytosol]

53. MAR02777
   L-carnitine [cytosol] => L-carnitine [endoplasmic reticulum]
   Genes: SLC22A5
   Evidence: PMID 10460205, 1296165, 16288981, 17466261, 2199597, 6219439, 6361812, 8353366 Closed in the default model.

54. Utilized Transport
   L-carnitine [endoplasmic reticulum] + palmitate [cytosol] => L-carnitine [cytosol] + palmitate [endoplasmic reticulum]
   Evidence: PMID 17466261 Closed in the default model.

55. L-Carnitine Outward Transport (H+ Antiport)
   H+ [extracellular] + L-carnitine [cytosol] => H+ [cytosol] + L-carnitine [extracellular]
   Genes: SLC22A4
   Evidence: PMID 12883891

56. Carnitine Transport by Atb0
   chloride [extracellular] + L-carnitine [extracellular] + 2 Na+ [extracellular] => chloride [cytosol] + L-carnitine [cytosol] + 2 Na+ [cytosol]
   Genes: SLC6A14 Closed in the default model.

57. MAR05990
   chloride [cytosol] + K+ [cytosol] => chloride [extracellular] + K+ [extracellular]
   Genes: SLC12A7 or SLC12A4 or SLC12A5 or SLC12A6
   Evidence: PMID 12739168, 8663127

58. MAR04956
   2 chloride [extracellular] + K+ [extracellular] + Na+ [extracellular] => 2 chloride [cytosol] + K+ [cytosol] + Na+ [cytosol]
   Genes: SLC12A2 or SLC12A1
   Evidence: PMID 12739168, 8640224 Closed in the default model.

59. Bicarbonate Transport (HCl/ (Hcl/NaHCO3 Exchange)
   chloride [cytosol] + H+ [cytosol] + HCO3- [extracellular] + Na+ [extracellular] => chloride [extracellular] + H+ [extracellular] + HCO3- [cytosol] + Na+ [cytosol]
   Genes: SLC4A8 or SLC4A10
   Evidence: PMID 14722772 Closed in the default model.

60. MAR05454
   chloride [extracellular] + 2 Na+ [extracellular] + taurine [extracellular] => chloride [cytosol] + 2 Na+ [cytosol] + taurine [cytosol]
   Genes: SLC6A6
   Evidence: PMID 12719981 Closed in the default model.

61. Betaine Transport by Bgt
   betaine [extracellular] + chloride [extracellular] + Na+ [extracellular] <=> betaine [cytosol] + chloride [cytosol] + Na+ [cytosol]
   Genes: SLC6A12

62. MAR08890
   betaine [cytosol] => betaine [mitochondria] Closed in the default model.

63. 2-Methylbutyrylglycine Transport, Extracellular
   chloride [cytosol] + 3 Na+ [cytosol] + 2-methylbutyrylglycine [cytosol] => chloride [extracellular] + 3 Na+ [extracellular] + 2-methylbutyrylglycine [extracellular]
   Genes: SLC6A5
   Evidence: PMID 16899062, 2345678, 15817498, 12719981 Closed in the default model.

64. MAR05455
   chloride [extracellular] + glycine [extracellular] + 2 Na+ [extracellular] => chloride [cytosol] + glycine [cytosol] + 2 Na+ [cytosol]
   Genes: SLC6A9 or SLC6A14
   Evidence: PMID 12719981 Closed in the default model.

65. 3-Methyl-Crotonyl-Glycine Transport, Extracellular
   chloride [cytosol] + 3 Na+ [cytosol] + 3-methylcrotonoylglycine [cytosol] => chloride [extracellular] + 3 Na+ [extracellular] + 3-methylcrotonoylglycine [extracellular]
   Genes: SLC6A5
   Evidence: PMID 20649585, 12719981 Closed in the default model.

66. MAR05457
   chloride [extracellular] + glycine [extracellular] + 3 Na+ [extracellular] => chloride [cytosol] + glycine [cytosol] + 3 Na+ [cytosol]
   Genes: SLC6A5 Closed in the default model.

67. Isovalerylglycine Transport, Extracellular
   chloride [cytosol] + 3 Na+ [cytosol] + isovalerylglycine [cytosol] <=> chloride [extracellular] + 3 Na+ [extracellular] + isovalerylglycine [extracellular]
   Genes: SLC6A5
   Evidence: PMID 20649585, 12719981

68. MAR06058
   chloride [extracellular] => chloride [cytosol]
   Genes: SLC26A7 or SLC26A9
   Evidence: PMID 12811560 Closed in the default model.

69. CLCFTRtm
   chloride [cytosol] => chloride [mitochondria] Closed in the default model.

70. Chloride Hydroxide Mitochondrial Transport
   hydroxide [cytosol] + chloride [mitochondria] => chloride [cytosol] + hydroxide [mitochondria] Closed in the default model.

71. MAR08747
   2 hydroxide [mitochondria] + thiamin-PP [cytosol] => 2 hydroxide [cytosol] + thiamin-PP [mitochondria] Closed in the default model.

72. MAR06533
   2 chloride [extracellular] + hydroxide [cytosol] => 2 chloride [cytosol] + hydroxide [extracellular]
   Genes: SLC26A6 Closed in the default model.

73. MAR07682
   5-formyl-THF [cytosol] + hydroxide [extracellular] <=> 5-formyl-THF [extracellular] + hydroxide [cytosol]
   Genes: SLC19A1
   Evidence: PMID 9602167

74. 5-Formyltetrahydrofolate Transport via Anion Exchange
   5-formyl-THF [extracellular] + H2O [cytosol] <=> 5-formyl-THF [cytosol] + H2O [extracellular]
   Genes: SLC19A1
   Evidence: PMID 11375437, 14770311

75. MAR07683
   5-methyl-THF [cytosol] + hydroxide [extracellular] <=> 5-methyl-THF [extracellular] + hydroxide [cytosol]
   Genes: SLC19A1
   Evidence: PMID 9602167

76. 5-Methyltetrahydrofolate Transport via Anion Exchange
   5-methyl-THF [extracellular] + H2O [cytosol] <=> 5-methyl-THF [cytosol] + H2O [extracellular]
   Genes: SLC19A1
   Evidence: PMID 11375437, 14770311

77. MAR03916
   5-methyl-THF [cytosol] => 5-methyl-THF [extracellular]
   Genes: FOLR1 or FOLR3 Closed in the default model.

78. MAR07684
   folate [cytosol] + hydroxide [extracellular] <=> folate [extracellular] + hydroxide [cytosol]
   Genes: SLC19A1
   Evidence: PMID 9602167

79. MAR05007
   folate [extracellular] => folate [cytosol]
   Genes: FOLR1 or FOLR3 or FOLR2
   Evidence: PMID 14739191, 14977409, 14998787, 16109384, 16171773, 16750224 Closed in the default model.

80. MAR05006
   folate [cytosol] => folate [mitochondria]
   Evidence: PMID 14739191, 14977409, 14998787, 16109384, 16171773, 16750224 Closed in the default model.

81. Folate Transport via Anion Antiport, EC 3.1.3.11
   folate [extracellular] + H2O [cytosol] <=> folate [cytosol] + H2O [extracellular]
   Genes: SLC19A1
   Evidence: PMID 11375437, 14770311

82. Folate Transport by ABCa11
   ATP [cytosol] + folate [cytosol] + H2O [cytosol] => ADP [cytosol] + folate [extracellular] + H+ [cytosol] + Pi [cytosol]
   Genes: ABCB4 or ABCC2 or ABCC1 or ABCC5 or ABCG2 or ABCC11 or ABCC4 Closed in the default model.

83. Transport of Folate
   folate [extracellular] + H+ [extracellular] => folate [cytosol] + H+ [cytosol]
   Genes: SLC46A1
   Evidence: PMID 19762432 Closed in the default model.

84. Folate Transport by Oats
   folate [extracellular] + sulfate [cytosol] <=> folate [cytosol] + sulfate [extracellular]
   Genes: SLC22A7 or SLC22A8 or SLC22A11

85. Folate Transport by OATP
   folate [extracellular] + HCO3- [cytosol] <=> folate [cytosol] + HCO3- [extracellular]
   Genes: SLCO1A2 or SLCO1B1

86. MAR06072
   HCO3- [cytosol] + S-glutathionyl-2-4-dinitrobenzene [cytosol] + taurolithocholate [extracellular] <=> HCO3- [extracellular] + S-glutathionyl-2-4-dinitrobenzene [extracellular] + taurolithocholate [cytosol]
   Genes: SLCO1A2 and SLCO1B3
   Evidence: PMID 11076394, 11076396, 14579113

87. MAR06087
   HCO3- [cytosol] + S-glutathionyl-2-4-dinitrobenzene [cytosol] + sulfoglycolithocholate [extracellular] <=> HCO3- [extracellular] + S-glutathionyl-2-4-dinitrobenzene [extracellular] + sulfoglycolithocholate [cytosol]
   Genes: SLCO1A2 and SLCO1B3
   Evidence: PMID 11076394, 11076396, 14579113

88. MAR06109
   bilirubin [extracellular] + HCO3- [cytosol] + S-glutathionyl-2-4-dinitrobenzene [cytosol] <=> bilirubin [cytosol] + HCO3- [extracellular] + S-glutathionyl-2-4-dinitrobenzene [extracellular]
   Genes: SLCO1A2 and SLCO1B3
   Evidence: PMID 14579113, 11076396

89. MAR04765
   bilirubin [cytosol] => bilirubin [endoplasmic reticulum]
   Evidence: PMID 12883891, 12856180, 11023036, 1554704, 18021224, 4553030, 793184, 8725559, 8781017, 12739169 Closed in the default model.

90. MAR05004
   bilirubin [cytosol] + Na+ [cytosol] => bilirubin [endoplasmic reticulum] + Na+ [endoplasmic reticulum]
   Genes: CP
   Evidence: PMID 11023036, 1554704, 18021224, 4553030, 8725559 Closed in the default model.

91. MAR06131
   estrone 3-sulfate [extracellular] + HCO3- [cytosol] + S-glutathionyl-2-4-dinitrobenzene [cytosol] <=> estrone 3-sulfate [cytosol] + HCO3- [extracellular] + S-glutathionyl-2-4-dinitrobenzene [extracellular]
   Genes: SLCO1B1
   Evidence: PMID 14579113, 11076396

92. MAR07944
   estrone 3-sulfate [cytosol] <=> estrone 3-sulfate [endoplasmic reticulum]

93. Estrone-Sulphate Transport by ABCa11
   ATP [cytosol] + estrone 3-sulfate [cytosol] + H2O [cytosol] => ADP [cytosol] + estrone 3-sulfate [extracellular] + H+ [cytosol] + Pi [cytosol]
   Genes: ABCC11 Closed in the default model.

94. MAR06129
   estrone 3-sulfate [extracellular] + HCO3- [cytosol] => estrone 3-sulfate [cytosol] + HCO3- [extracellular]
   Genes: SLCO1A2 or SLCO4A1 or SLCO1B3 or SLCO1B1 or SLCO2B1 or SLCO1C1 or SLCO3A1 Closed in the default model.

95. MAR06134
   dehydroepiandrosterone sulfate [extracellular] + HCO3- [cytosol] + S-glutathionyl-2-4-dinitrobenzene [cytosol] <=> dehydroepiandrosterone sulfate [cytosol] + HCO3- [extracellular] + S-glutathionyl-2-4-dinitrobenzene [extracellular]
   Genes: SLCO1B1
   Evidence: PMID 14579113, 11076396

96. MAR07951
   dehydroepiandrosterone sulfate [cytosol] => dehydroepiandrosterone sulfate [endoplasmic reticulum] Closed in the default model.

97. Dhea Transport by ABCa11
   ATP [cytosol] + dehydroepiandrosterone sulfate [cytosol] + H2O [cytosol] => ADP [cytosol] + dehydroepiandrosterone sulfate [extracellular] + H+ [cytosol] + Pi [cytosol]
   Genes: ABCC11 Closed in the default model.

98. MAR06133
   dehydroepiandrosterone sulfate [extracellular] + glutathionyl-leukotriene C4 [cytosol] + HCO3- [cytosol] => dehydroepiandrosterone sulfate [cytosol] + glutathionyl-leukotriene C4 [extracellular] + HCO3- [extracellular]
   Genes: SLCO1B1
   Evidence: PMID 14579113, 11076396 Closed in the default model.

99. MAR06142
   20-hydroxy-arachidonate [cytosol] + glutathionyl-leukotriene C4 [extracellular] + HCO3- [extracellular] => 20-hydroxy-arachidonate [extracellular] + glutathionyl-leukotriene C4 [cytosol] + HCO3- [cytosol]
   Genes: SLCO1B1
   Evidence: PMID 14579113, 11076396 Closed in the default model.

100. MAR01898
   glutathionyl-leukotriene C4 [cytosol] + HCO3- [cytosol] + noradrenaline [extracellular] => glutathionyl-leukotriene C4 [extracellular] + HCO3- [extracellular] + noradrenaline [cytosol]
   Genes: SLC7A9 or SLCO1A2 or SLCO1B3
   Evidence: PMID 14579113 Closed in the default model.

101. MAR06140
   HCO3- [cytosol] + LTD4 [extracellular] + S-glutathionyl-2-4-dinitrobenzene [cytosol] <=> HCO3- [extracellular] + LTD4 [cytosol] + S-glutathionyl-2-4-dinitrobenzene [extracellular]
   Genes: SLCO1B1
   Evidence: PMID 14579113, 11076396

102. MAR06143
   20-hydroxy-arachidonate [cytosol] + HCO3- [extracellular] + S-glutathionyl-2-4-dinitrobenzene [extracellular] => 20-hydroxy-arachidonate [extracellular] + HCO3- [cytosol] + S-glutathionyl-2-4-dinitrobenzene [cytosol]
   Genes: SLCO1B1
   Evidence: PMID 14579113, 11076396 Closed in the default model.

103. MAR01878
   HCO3- [cytosol] + taurocholate [extracellular] => HCO3- [extracellular] + taurocholate [cytosol]
   Genes: SLCO1A2 or SLCO4A1 or SLCO1B3 or SLCO1B1 Closed in the default model.

104. MAR06144
   20-hydroxy-arachidonate [cytosol] + HCO3- [extracellular] + S-glutathionyl-ethacrynic acid [extracellular] => 20-hydroxy-arachidonate [extracellular] + HCO3- [cytosol] + S-glutathionyl-ethacrynic acid [cytosol]
   Genes: SLCO1B1
   Evidence: PMID 14579113, 11076396 Closed in the default model.

105. MAR01899
   HCO3- [cytosol] + noradrenaline [extracellular] + S-glutathionyl-2-4-dinitrobenzene [cytosol] => HCO3- [extracellular] + noradrenaline [cytosol] + S-glutathionyl-2-4-dinitrobenzene [extracellular]
   Genes: SLC7A9 or SLCO1A2 or SLCO1B3
   Evidence: PMID 14579113 Closed in the default model.

106. MAR06164
   HCO3- [cytosol] + prostaglandin A1 [extracellular] + S-glutathionyl-2-4-dinitrobenzene [cytosol] <=> HCO3- [extracellular] + prostaglandin A1 [cytosol] + S-glutathionyl-2-4-dinitrobenzene [extracellular]
   Genes: SLCO1B1
   Evidence: PMID 14579113, 11076396

107. MAR06185
   HCO3- [cytosol] + prostaglandin D2 [extracellular] + S-glutathionyl-2-4-dinitrobenzene [cytosol] <=> HCO3- [extracellular] + prostaglandin D2 [cytosol] + S-glutathionyl-2-4-dinitrobenzene [extracellular]
   Genes: SLCO1B1
   Evidence: PMID 14579113, 11076396

108. MAR06197
   HCO3- [cytosol] + prostaglandin F1alpha [extracellular] + S-glutathionyl-2-4-dinitrobenzene [cytosol] <=> HCO3- [extracellular] + prostaglandin F1alpha [cytosol] + S-glutathionyl-2-4-dinitrobenzene [extracellular]
   Genes: SLCO1B1
   Evidence: PMID 14579113, 11076396

109. MAR06220
   20-hydroxy-arachidonate [cytosol] + GSH [extracellular] + HCO3- [extracellular] => 20-hydroxy-arachidonate [extracellular] + GSH [cytosol] + HCO3- [cytosol]
   Genes: SLCO2A1
   Evidence: PMID 11076394, 11076396, 14579113 Closed in the default model.

110. MAR08771
   ATP [cytosol] + GSH [cytosol] + H2O [cytosol] => ADP [cytosol] + GSH [mitochondria] + H+ [cytosol] + Pi [cytosol] Closed in the default model.

111. MAR06391
   AKG [cytosol] + GSH [mitochondria] <=> AKG [mitochondria] + GSH [cytosol]
   Genes: SLC25A11
   Evidence: PMID 15845418

112. MAR04237
   2-oxoadipate [cytosol] + AKG [mitochondria] <=> 2-oxoadipate [mitochondria] + AKG [cytosol]
   Genes: SLC25A21
   Evidence: PMID 14598172

113. MAR06014
   AKG [cytosol] + pyruvate [extracellular] <=> AKG [extracellular] + pyruvate [cytosol]
   Genes: SLC16A8 or SLC16A6 or SLC16A7 or SLC16A3 or SLC16A1 or SLC16A4 or SLC16A5
   Evidence: PMID 12739169

114. MAR04933
   AKG [extracellular] + Na+ [extracellular] => AKG [cytosol] + Na+ [cytosol]
   Genes: SLC25A19
   Evidence: PMID 11287335, 11327718

115. MAR06022
   acetate [extracellular] + AKG [cytosol] <=> acetate [cytosol] + AKG [extracellular]
   Genes: SLC16A8 or SLC16A6 or SLC16A7 or SLC16A3 or SLC16A1 or SLC16A4 or SLC16A5
   Evidence: PMID 12739169

116. MAR06001
   acetate [cytosol] + acetoacetate [extracellular] <=> acetate [extracellular] + acetoacetate [cytosol]
   Genes: SLC16A8 or SLC16A6 or SLC16A7 or SLC16A3 or SLC16A1 or SLC16A4 or SLC16A5
   Evidence: PMID 12739169

117. MAR04934
   acetate [extracellular] + Na+ [extracellular] => acetate [cytosol] + Na+ [cytosol]
   Evidence: PMID 12107270, 12739169, 12829793, 17245649, 18375207, 8476015, 8557697, 9786900 Closed in the default model.

118. MAR06015
   acetate [cytosol] + pyruvate [extracellular] => acetate [extracellular] + pyruvate [cytosol]
   Genes: SLC16A8 or SLC16A6 or SLC16A7 or SLC16A3 or SLC16A1 or SLC16A4 or SLC16A5
   Evidence: PMID 12739169 Closed in the default model.

119. MAR04935
   acetate [extracellular] + H+ [extracellular] => acetate [cytosol] + H+ [cytosol]
   Genes: SLC16A8 or SLC16A6 or SLC16A7 or SLC16A3 or SLC16A1 or SLC16A4 or SLC16A5
   Evidence: PMID 12107270, 12739169, 12829793, 17173541, 17245649, 18305372, 18375207, 8476015, 8557697, 9651205, 9786900 Closed in the default model.

120. MAR06031
   acetate [cytosol] + formate [extracellular] => acetate [extracellular] + formate [cytosol]
   Genes: SLC16A8 or SLC16A6 or SLC16A7 or SLC16A3 or SLC16A1 or SLC16A4 or SLC16A5
   Evidence: PMID 12739169 Closed in the default model.

121. MAR06008
   2-hydroxybutyrate [cytosol] + acetate [extracellular] => 2-hydroxybutyrate [extracellular] + acetate [cytosol]
   Genes: SLC16A8 or SLC16A6 or SLC16A7 or SLC16A3 or SLC16A1 or SLC16A4 or SLC16A5
   Evidence: PMID 12739169 Closed in the default model.

122. MAR06006
   2-hydroxybutyrate [cytosol] + acetoacetate [extracellular] <=> 2-hydroxybutyrate [extracellular] + acetoacetate [cytosol]
   Genes: SLC16A8 or SLC16A6 or SLC16A7 or SLC16A3 or SLC16A1 or SLC16A4 or SLC16A5
   Evidence: PMID 12739169

123. MAR06054
   (R)-3-hydroxybutanoate [cytosol] + 2-hydroxybutyrate [extracellular] => (R)-3-hydroxybutanoate [extracellular] + 2-hydroxybutyrate [cytosol]
   Genes: SLC16A8 or SLC16A6 or SLC16A7 or SLC16A3 or SLC16A1 or SLC16A4 or SLC16A5
   Evidence: PMID 12739169 Closed in the default model.

124. MAR05018
   (R)-3-hydroxybutanoate [extracellular] + H+ [extracellular] => (R)-3-hydroxybutanoate [cytosol] + H+ [cytosol]
   Genes: SLC16A8 or SLC16A6 or SLC16A7 or SLC16A3 or SLC16A1 or SLC16A4 or SLC16A5
   Evidence: PMID 12739169, 18305372 Closed in the default model.

125. MAR06021
   (R)-3-hydroxybutanoate [cytosol] + pyruvate [extracellular] => (R)-3-hydroxybutanoate [extracellular] + pyruvate [cytosol]
   Genes: SLC16A8 or SLC16A6 or SLC16A7 or SLC16A3 or SLC16A1 or SLC16A4 or SLC16A5
   Evidence: PMID 12739169 Closed in the default model.

126. MAR06029
   (R)-3-hydroxybutanoate [cytosol] + AKG [extracellular] <=> (R)-3-hydroxybutanoate [extracellular] + AKG [cytosol]
   Genes: SLC16A8 or SLC16A6 or SLC16A7 or SLC16A3 or SLC16A1 or SLC16A4 or SLC16A5
   Evidence: PMID 12739169

127. MAR06023
   AKG [cytosol] + formate [extracellular] => AKG [extracellular] + formate [cytosol]
   Genes: SLC16A8 or SLC16A6 or SLC16A7 or SLC16A3 or SLC16A1 or SLC16A4 or SLC16A5
   Evidence: PMID 12739169 Closed in the default model.

128. MAR05992
   AKG [extracellular] + 3 Na+ [extracellular] => AKG [cytosol] + 3 Na+ [cytosol]
   Genes: SLC13A3
   Evidence: PMID 12739168, 12915942 Closed in the default model.

129. MAR06024
   AKG [cytosol] + propanoate [extracellular] => AKG [extracellular] + propanoate [cytosol]
   Genes: SLC16A8 or SLC16A6 or SLC16A7 or SLC16A3 or SLC16A1 or SLC16A4 or SLC16A5
   Evidence: PMID 12739169 Closed in the default model.

130. MAR06026
   AKG [cytosol] + L-lactate [extracellular] <=> AKG [extracellular] + L-lactate [cytosol]
   Genes: SLC16A8 or SLC16A6 or SLC16A7 or SLC16A3 or SLC16A1 or SLC16A4 or SLC16A5
   Evidence: PMID 12739169

131. MAR06030
   2-hydroxybutyrate [cytosol] + AKG [extracellular] => 2-hydroxybutyrate [extracellular] + AKG [cytosol]
   Genes: SLC16A8 or SLC16A6 or SLC16A7 or SLC16A3 or SLC16A1 or SLC16A4 or SLC16A5
   Evidence: PMID 12739169 Closed in the default model.

132. MAR08075
   2-hydroxybutyrate [extracellular] + H+ [extracellular] => 2-hydroxybutyrate [cytosol] + H+ [cytosol]
   Genes: SLC16A7 or SLC16A3 or SLC16A1 Closed in the default model.

133. MAR06007
   2-hydroxybutyrate [cytosol] + pyruvate [extracellular] => 2-hydroxybutyrate [extracellular] + pyruvate [cytosol]
   Genes: SLC16A8 or SLC16A6 or SLC16A7 or SLC16A3 or SLC16A1 or SLC16A4 or SLC16A5
   Evidence: PMID 12739169 Closed in the default model.

134. MAR06020
   pyruvate [cytosol] + retinoate [extracellular] => pyruvate [extracellular] + retinoate [cytosol]
   Genes: SLC16A8 or SLC16A6 or SLC16A7 or SLC16A3 or SLC16A1 or SLC16A4 or SLC16A5
   Evidence: PMID 12739169 Closed in the default model.

135. MAR04928
   H+ [extracellular] + pyruvate [extracellular] => H+ [cytosol] + pyruvate [cytosol]
   Genes: SLC16A8 or SLC16A6 or SLC16A7 or SLC16A3 or SLC16A1 or SLC16A4 or SLC16A5
   Evidence: PMID 12739169, 18305372 Closed in the default model.

136. MAR04926
   H+ [cytosol] + pyruvate [cytosol] => H+ [mitochondria] + pyruvate [mitochondria]
   Genes: MPC1 or MPC2 or MPC1L
   Evidence: PMID 12739169, 18305372

137. MAR05426
   acetoacetate [cytosol] + pyruvate [mitochondria] <=> acetoacetate [mitochondria] + pyruvate [cytosol]

138. MAR04930
   H+ [cytosol] + pyruvate [cytosol] <=> H+ [peroxisome] + pyruvate [peroxisome]
   Genes: SLC16A8 or SLC16A6 or SLC16A7 or SLC16A3 or SLC16A1 or SLC16A4 or SLC16A5
   Evidence: PMID 12739169, 18305372

139. MAR06000
   acetoacetate [cytosol] + pyruvate [extracellular] => acetoacetate [extracellular] + pyruvate [cytosol]
   Genes: SLC16A8 or SLC16A6 or SLC16A7 or SLC16A3 or SLC16A1 or SLC16A4 or SLC16A5
   Evidence: PMID 12739169 Closed in the default model.

140. MAR04976
   acetoacetate [extracellular] + H+ [extracellular] => acetoacetate [cytosol] + H+ [cytosol]
   Genes: SLC16A8 or SLC16A6 or SLC16A7 or SLC16A3 or SLC16A1 or SLC16A4 or SLC16A5
   Evidence: PMID 12107270, 12739169, 12829793, 17173541, 17245649, 18305372, 18375207, 8476015, 8557697, 9786900 Closed in the default model.

141. MAR06002
   acetoacetate [cytosol] + formate [extracellular] => acetoacetate [extracellular] + formate [cytosol]
   Genes: SLC16A8 or SLC16A6 or SLC16A7 or SLC16A3 or SLC16A1 or SLC16A4 or SLC16A5
   Evidence: PMID 12739169 Closed in the default model.

142. MAR06003
   acetoacetate [cytosol] + propanoate [extracellular] <=> acetoacetate [extracellular] + propanoate [cytosol]
   Genes: SLC16A8 or SLC16A6 or SLC16A7 or SLC16A3 or SLC16A1 or SLC16A4 or SLC16A5
   Evidence: PMID 12739169

143. MAR06004
   acetoacetate [extracellular] + L-lactate [cytosol] => acetoacetate [cytosol] + L-lactate [extracellular]
   Genes: SLC16A8 or SLC16A6 or SLC16A7 or SLC16A3 or SLC16A1 or SLC16A4 or SLC16A5
   Evidence: PMID 12739169 Closed in the default model.

144. MAR06005
   acetoacetate [cytosol] + retinoate [extracellular] => acetoacetate [extracellular] + retinoate [cytosol]
   Genes: SLC16A8 or SLC16A6 or SLC16A7 or SLC16A3 or SLC16A1 or SLC16A4 or SLC16A5
   Evidence: PMID 12739169 Closed in the default model.

145. MAR06025
   acetoacetate [extracellular] + AKG [cytosol] => acetoacetate [cytosol] + AKG [extracellular]
   Genes: SLC16A8 or SLC16A6 or SLC16A7 or SLC16A3 or SLC16A1 or SLC16A4 or SLC16A5
   Evidence: PMID 12739169 Closed in the default model.

146. MAR06046
   acetoacetate [cytosol] + butyrate [extracellular] => acetoacetate [extracellular] + butyrate [cytosol]
   Genes: SLC16A8 or SLC16A6 or SLC16A7 or SLC16A3 or SLC16A1 or SLC16A4 or SLC16A5
   Evidence: PMID 12739169 Closed in the default model.

147. MAR06047
   (R)-3-hydroxybutanoate [cytosol] + acetoacetate [extracellular] => (R)-3-hydroxybutanoate [extracellular] + acetoacetate [cytosol]
   Genes: SLC16A8 or SLC16A6 or SLC16A7 or SLC16A3 or SLC16A1 or SLC16A4 or SLC16A5
   Evidence: PMID 12739169 Closed in the default model.

148. MAR04977
   acetoacetate [cytosol] + H+ [cytosol] => acetoacetate [mitochondria] + H+ [mitochondria]
   Genes: SLC16A1
   Evidence: PMID 12739169, 18305372 Closed in the default model.

149. Acetoacetate Intracellular Transport Unknown Mechanism, EC 2.3.1.16
   acetoacetate [cytosol] => acetoacetate [peroxisome] Closed in the default model.

150. MAR06019
   butyrate [cytosol] + pyruvate [extracellular] => butyrate [extracellular] + pyruvate [cytosol]
   Genes: SLC16A8 or SLC16A6 or SLC16A7 or SLC16A3 or SLC16A1 or SLC16A4 or SLC16A5
   Evidence: PMID 12739169 Closed in the default model.

151. MAR00155
   butyrate [extracellular] => butyrate [cytosol]
   Genes: SLC27A6 or FABP3 or SLC27A1 or CD36 or SLC27A3 or FABP2 or FABP1 or FABP7 or FABP5 or SLC27A4 or FABP6 or FABP4 or FABP12 or FABP9 Closed in the default model.

152. MAR06039
   butyrate [cytosol] + formate [extracellular] => butyrate [extracellular] + formate [cytosol]
   Genes: SLC16A8 or SLC16A6 or SLC16A7 or SLC16A3 or SLC16A1 or SLC16A4 or SLC16A5
   Evidence: PMID 12739169 Closed in the default model.

153. MAR06012
   2-hydroxybutyrate [cytosol] + butyrate [extracellular] => 2-hydroxybutyrate [extracellular] + butyrate [cytosol]
   Genes: SLC16A8 or SLC16A6 or SLC16A7 or SLC16A3 or SLC16A1 or SLC16A4 or SLC16A5
   Evidence: PMID 12739169 Closed in the default model.

154. MAR06043
   butyrate [cytosol] + propanoate [extracellular] => butyrate [extracellular] + propanoate [cytosol]
   Genes: SLC16A8 or SLC16A6 or SLC16A7 or SLC16A3 or SLC16A1 or SLC16A4 or SLC16A5
   Evidence: PMID 12739169 Closed in the default model.

155. MAR06027
   AKG [cytosol] + butyrate [extracellular] => AKG [extracellular] + butyrate [cytosol]
   Genes: SLC16A8 or SLC16A6 or SLC16A7 or SLC16A3 or SLC16A1 or SLC16A4 or SLC16A5
   Evidence: PMID 12739169 Closed in the default model.

156. Transport of Kynurenic Acid
   AKG [cytosol] + 4-hydroxy-2-quinolinecarboxylic acid [extracellular] <=> 4-hydroxy-2-quinolinecarboxylic acid [cytosol] + AKG [extracellular]
   Genes: SLC22A8 or SLC22A6

157. Transport of 2-Oxoadipate by Alpha-Ketoglutarate Antiport, EC 3.1.1.4
   2-oxoadipate [cytosol] + AKG [extracellular] => AKG [cytosol] + 2-oxoadipate [extracellular] Closed in the default model.

158. MAR06028
   AKG [cytosol] + retinoate [extracellular] => AKG [extracellular] + retinoate [cytosol]
   Genes: SLC16A8 or SLC16A6 or SLC16A7 or SLC16A3 or SLC16A1 or SLC16A4 or SLC16A5
   Evidence: PMID 12739169 Closed in the default model.

159. Transport of Homovanillate by Oat3
   AKG [extracellular] + homovanillate [cytosol] <=> AKG [cytosol] + homovanillate [extracellular]
   Genes: SLC22A8
   Evidence: PMID 11967025, 12679720, 21865262

160. MAR09623
   AKG [cytosol] + dehydroepiandrosterone sulfate [extracellular] => AKG [extracellular] + dehydroepiandrosterone sulfate [cytosol]
   Genes: SLC22A7 or SLC22A11 Closed in the default model.

161. Transport of 3-Hydroxy-Glutarate, Extracellular, Antiport
   AKG [extracellular] + 3-Hydroxy-Glutarate [cytosol] <=> AKG [cytosol] + 3-Hydroxy-Glutarate [extracellular]
   Genes: SLC22A8

162. MAR09624
   AKG [cytosol] + estrone 3-sulfate [extracellular] => AKG [extracellular] + estrone 3-sulfate [cytosol]
   Genes: SLC22A7 or SLC22A11 Closed in the default model.

163. Transport of 2-Hydroxy-Glutarate, Extracellular, Antiport
   AKG [extracellular] + 2-Hydroxy-Glutarate [cytosol] => AKG [cytosol] + 2-Hydroxy-Glutarate [extracellular]
   Genes: SLC22A8 Closed in the default model.